One subsystem of SRR9206047.asm1 (Gibbons-Lab/2021_microbiome_course_data), a genome-scale metabolic model of an organism or community that the file does not name: 21 reactions and 28 genes.
The model file names no subsystems; reactions are grouped by the subsystem or pathway that their identifiers have in BiGG, VMH, KEGG or MetaCyc, so a group may be only a fragment of its pathway.

1. 3-deoxy-D-arabino-heptulosonate 7-phosphate synthetase, EC 2.5.1.54
   D-Erythrose 4-phosphate + H2O + Phosphoenolpyruvate => 2-Dehydro-3-deoxy-D-arabino-heptonate 7-phosphate + Phosphate  (cytosol)
   Genes: k141_81_22
   Rhea 14717, 14718; KEGG R01826; MetaNetX MNXR97218

2. 3-dehydroquinate synthase, EC 4.2.3.4
   2-Dehydro-3-deoxy-D-arabino-heptonate 7-phosphate => 3-Dehydroquinate + Phosphate  (cytosol)
   Genes: k141_117_53 or k141_85_170
   Rhea 21968, 21969; KEGG R03083; MetaNetX MNXR97447

3. 3-dehydroquinate dehydratase, irreversible, EC 4.2.1.10
   3-Dehydroquinate => 3-Dehydroshikimate + H2O  (cytosol)
   Genes: k141_151_84 or k141_178_19 or k141_85_170
   Rhea 21096, 21097; KEGG R03084; MetaNetX MNXR97449

4. Shikimate dehydrogenase, EC 1.1.1.25, 1.1.1.282
   3-Dehydroshikimate + H+ + Nicotinamide adenine dinucleotide phosphate - reduced <=> Nicotinamide adenine dinucleotide phosphate + Shikimate  (cytosol)
   Genes: k141_157_123 or k141_85_170
   Rhea 17737, 17738; KEGG R02413; MetaNetX MNXR104378

5. Shikimate kinase, EC 2.7.1.71
   ATP + Shikimate => ADP + H+ + Shikimate 5-phosphate  (cytosol)
   Genes: k141_117_53 or k141_173_25 or k141_85_170
   Rhea 13121, 13122; KEGG R02412; MetaNetX MNXR104379

6. 3-phosphoshikimate 1-carboxyvinyltransferase, EC 2.5.1.19
   Phosphoenolpyruvate + Shikimate 5-phosphate <=> 5-O-(1-Carboxyvinyl)-3-phosphoshikimate + Phosphate  (cytosol)
   Genes: k141_85_170
   Rhea 21256, 21257; KEGG R03460; MetaNetX MNXR103226

7. Chorismate synthase, EC 4.2.3.5
   5-O-(1-Carboxyvinyl)-3-phosphoshikimate => Chorismate + Phosphate  (cytosol)
   Genes: k141_176_250
   Rhea 21020, 21021; KEGG R01714; MetaNetX MNXR96709

8. Anthranilate synthase, EC 4.1.3.27
   Chorismate + L-Glutamine => Anthranilate + L-Glutamate + H+ + Pyruvate  (cytosol)
   Genes: k141_16_46 or k141_16_47 or (k141_16_45 and k141_16_47) or (k141_16_46 and k141_16_47)
   Rhea 21732, 21733; KEGG R00986; MetaNetX MNXR95843

9. Anthranilate phosphoribosyltransferase, EC 2.4.2.18
   Anthranilate + 5-Phospho-alpha-D-ribose 1-diphosphate => Diphosphate + N-(5-Phospho-D-ribosyl)anthranilate  (cytosol)
   Genes: k141_16_45 or k141_16_46 or k141_16_47
   Rhea 11768, 11769; KEGG R01073; MetaNetX MNXR95842

10. Phosphoribosylanthranilate isomerase (irreversible), EC 5.3.1.24
   N-(5-Phospho-D-ribosyl)anthranilate => 1-(2-Carboxyphenylamino)-1-deoxy-D-ribulose 5-phosphate  (cytosol)
   Genes: k141_16_43 or k141_16_44 or k141_68_132
   Rhea 21540, 21541; KEGG R03509; MetaNetX MNXR103156

11. Indole-3-glycerol-phosphate synthase, EC 4.1.1.48
   1-(2-Carboxyphenylamino)-1-deoxy-D-ribulose 5-phosphate + H+ => C'-(3-Indolyl)-glycerol 3-phosphate + CO2 + H2O  (cytosol)
   Genes: k141_16_44 or k141_16_46
   Rhea 23476, 23477; KEGG R03508; MetaNetX MNXR100814

12. Tryptophan synthase (indoleglycerol phosphate), EC 4.2.1.20
   C'-(3-Indolyl)-glycerol 3-phosphate + L-Serine => Glyceraldehyde 3-phosphate + H2O + L-Tryptophan  (cytosol)
   Genes: k141_16_42 or k141_16_48 or (k141_157_4 and k141_16_42) or (k141_16_42 and k141_16_48) or (k141_157_4 and k141_16_42 and k141_16_48)
   Rhea 10532, 10533; KEGG R02722; MetaNetX MNXR104343

13. Tryptophanase (L-tryptophan), EC 4.1.99.1
   H2O + L-Tryptophan <=> Indole + Ammonium + Pyruvate  (cytosol)
   Genes: k141_68_17
   Rhea 19553, 19554; KEGG R00673; MetaNetX MNXR104941

14. Tryptophan synthase (indole), EC 4.2.1.122, 4.2.1.20
   Indole + L-Serine => H2O + L-Tryptophan  (cytosol)
   Genes: k141_157_4 or k141_16_48 or (k141_16_42 and k141_16_48)
   Rhea 26434, 26435; KEGG R00674; MetaNetX MNXR104946

15. Tryptophan synthase (indoleglycerol phosphate), EC 4.1.2.8, 4.2.1.20
   C'-(3-Indolyl)-glycerol 3-phosphate => Glyceraldehyde 3-phosphate + Indole  (cytosol)
   Genes: k141_16_42 or k141_16_48 or (k141_16_42 and k141_16_48)
   Rhea 14081, 14082; KEGG R02340; MetaNetX MNXR99889

16. Phenylalanine transaminase, EC 2.6.1.1, 2.6.1.5, 2.6.1.57, 2.6.1.9
   2-Oxoglutarate + L-Phenylalanine <=> L-Glutamate + Phenylpyruvate  (cytosol)
   Genes: k141_120_62 or k141_136_73 or k141_168_32 or k141_173_42 or k141_68_33 or k141_73_11 or k141_81_21 or k141_99_11
   Rhea 25152, 25153; KEGG R00694; MetaNetX MNXR126234

17. Tyrosine transaminase, EC 2.6.1.1, 2.6.1.5, 2.6.1.57, 2.6.1.9
   2-Oxoglutarate + L-Tyrosine <=> 3-(4-Hydroxyphenyl)pyruvate + L-Glutamate  (cytosol)
   Genes: k141_120_62 or k141_136_73 or k141_168_32 or k141_173_42 or k141_68_33 or k141_73_11 or k141_81_21 or k141_99_11
   Rhea 15093, 15094; KEGG R00734; MetaNetX MNXR105000

18. Tyrosine transaminase  irreversible, EC 2.6.1.1, 2.6.1.5, 2.6.1.57, 2.6.1.9
   3-(4-Hydroxyphenyl)pyruvate + L-Glutamate => 2-Oxoglutarate + L-Tyrosine  (cytosol)
   Genes: k141_120_62 or k141_73_11
   Rhea 15093, 15094; KEGG R00734; MetaNetX MNXR105000

19. Chorismate mutase, EC 5.4.99.5
   Chorismate => Prephenate  (cytosol)
   Genes: k141_81_20 or k141_81_22 or k141_81_23
   Rhea 13897, 13898; KEGG R01715; MetaNetX MNXR96708

20. Prephenate dehydrogenase, EC 1.3.1.12
   Nicotinamide adenine dinucleotide + Prephenate => 3-(4-Hydroxyphenyl)pyruvate + CO2 + Nicotinamide adenine dinucleotide - reduced  (cytosol)
   Genes: k141_81_23
   Rhea 13869, 13870; KEGG R01728; MetaNetX MNXR103121

21. Prephenate dehydratase, EC 4.2.1.51, 4.2.1.91
   H+ + Prephenate => CO2 + H2O + Phenylpyruvate  (cytosol)
   Genes: k141_81_20
   Rhea 21648, 21649; KEGG R01373; MetaNetX MNXR126086

Genes: k141_16_45, k141_16_46, k141_16_47, k141_81_20, k141_81_22, k141_81_23, k141_176_250, k141_117_53, k141_85_170, k141_151_84, k141_178_19, k141_16_44, k141_120_62, k141_136_73, k141_168_32, k141_173_42, k141_68_33, k141_73_11, k141_81_21, k141_99_11, k141_16_43, k141_68_132, k141_157_123, k141_173_25, k141_68_17, k141_16_42, k141_16_48, k141_157_4

Subsystem: Tyrosine, Tryptophan, and Phenylalanine Metabolism